One subsystem of AGORA2 Staphylococcus aureus M0944, a genome-scale metabolic model of Staphylococcus aureus M0944, version 2.01: 5 reactions and 5 genes.

- (S)-2-Acetolactate + proton => (R)-Acetoin + Carbon dioxide in the cytosol. acetolactate decarboxylase (EC 4.1.1.5), encoded by U3S_RS14390 or U3S_RS16490.
- (R)-Acetoin + Coenzyme A + Nicotinamide adenine dinucleotide <=> Acetaldehyde + Acetyl-CoA + proton + Nicotinamide adenine dinucleotide - reduced in the cytosol. acetoin dehydrogenase complex (EC 2.3.1.190), no gene assigned.
- R R 2 3 Butanediol + Nicotinamide adenine dinucleotide <=> (R)-Acetoin + proton + Nicotinamide adenine dinucleotide - reduced in the cytosol. R R butanediol dehydrogenase (EC 1.1.1.4), encoded by U3S_RS03235.
- crotonoyl-CoA(4-) + proton + Nicotinamide adenine dinucleotide - reduced <=> Butanoyl-CoA + Nicotinamide adenine dinucleotide in the cytosol. acyl-CoA dehydrogenase (butanoyl-CoA) (EC 1.3.8.1), encoded by U3S_RS14785 or U3S_RS03480.
- proton + trans-Hex-2-enoyl-CoA + Nicotinamide adenine dinucleotide - reduced <=> Hexanoyl-CoA (n-C6:0CoA) + Nicotinamide adenine dinucleotide in the cytosol. acyl-CoA dehydrogenase (hexanoyl-CoA) (EC 1.3.8.1), encoded by U3S_RS03480 or U3S_RS14785.

Genes: U3S_RS14390, U3S_RS16490, U3S_RS14785, U3S_RS03480, U3S_RS03235

Subsystem: Butanoate metabolism